[Clostridium]_aminophilum_RFS29_SEED_model (elenagasl/regolith-fertilization-models): Nicotinate and nicotinamide metabolism
Organism: [Clostridium] aminophilum
13 reactions and 11 genes.
The model file names no subsystems; reactions are grouped by the subsystem or pathway that their identifiers have in BiGG, VMH, KEGG or MetaCyc, so a group may be only a fragment of its pathway.

- Phosphate + N-Ribosylnicotinamide <-> H+ + Nicotinamide + Ribose 1-phosphate in the cytosol_0. N-Ribosylnicotinamide:orthophosphate ribosyltransferase (EC 2.4.2.1), encoded by fig|1526.33.peg.1652.
- Phosphate + Nicotinate D-ribonucleoside <-> H+ + Niacin + Ribose 1-phosphate in the cytosol_0. Nicotinate D-ribonucleoside:orthophosphate ribosyltransferase (EC 2.4.2.1), encoded by fig|1526.33.peg.1652.
- PPi + Nicotinate ribonucleotide <-> PRPP + Niacin in the cytosol_0. Nicotinate D ribonucleotide diphosphate phosphoribosyltransferase (EC 2.4.2.11), encoded by fig|1526.33.peg.1992.
- H+ + PRPP + Quinolinate -> CO2 + PPi + Nicotinate ribonucleotide in the cytosol_0. Nicotinate nucleotide pyrophosphate phosphoribosyltransferase carboxylating (EC 2.4.2.19), encoded by fig|1526.33.peg.1179 or fig|1526.33.peg.555.
- ATP + Nicotinate ribonucleotide <-> PPi + Deamido-NAD in the cytosol_0. ATP:nicotinamide-nucleotide adenylyltransferase (EC 2.7.7.1, 2.7.7.18), encoded by fig|1526.33.peg.702 or fig|1526.33.peg.702.
- H2O + ATP + L-Glutamine + Deamido-NAD -> NAD + PPi + AMP + L-Glutamate + 2 H+ in the cytosol_0. Deamido-NAD+:L-glutamine amido-ligase (AMP-forming) (EC 6.3.5.1), encoded by fig|1526.33.peg.2137.
- ATP + NH3 + Deamido-NAD -> NAD + PPi + AMP + 2 H+ in the cytosol_0. deamido NAD plus ammonia ligase AMP forming (EC 6.3.1.5, 6.3.5.1), encoded by fig|1526.33.peg.2137.
- ATP + N-Ribosylnicotinamide <-> ADP + H+ + Nicotinamide ribonucleotide in the cytosol_0. ATP:N-ribosylnicotinamide 5'-phosphotransferase (EC 2.7.1.22), encoded by fig|1526.33.peg.1386.
- ATP + Nicotinamide ribonucleotide <-> NAD + PPi in the cytosol_0. ATP:nicotinamide-nucleotide adenylyltransferase (EC 2.7.7.1, 2.7.7.18), encoded by fig|1526.33.peg.702.
- ATP + NAD <-> NADP + ADP + H+ in the cytosol_0. ATP:NAD+ 2'-phosphotransferase (EC 2.7.1.23), encoded by fig|1526.33.peg.2140.
- H2O + 2,6-Dihydroxypseudooxynicotine <-> H+ + 2,6-Dihydroxypyridine + 4-Methylaminobutyrate in the cytosol_0. 2,6-dihydroxypseudooxynicotinehydrolase (EC 3.7.1.-, 3.7.1.19), encoded by fig|1526.33.peg.1039.
- O2 + L-Aspartate -> H2O2 + H+ + Iminoaspartate in the cytosol_0. L aspartate oxygen oxidoreductase (EC 1.4.3.16), encoded by fig|1526.33.peg.1180.
- Glycerone-phosphate + Iminoaspartate -> 2 H2O + Phosphate + Quinolinate in the cytosol_0. glycerone phosphate iminosuccinate alkyltransferase cyclizing (EC 2.5.1.72), encoded by fig|1526.33.peg.1181.

Genes: fig|1526.33.peg.1181, fig|1526.33.peg.2137, fig|1526.33.peg.1179, fig|1526.33.peg.555, fig|1526.33.peg.702, fig|1526.33.peg.1652, fig|1526.33.peg.1992, fig|1526.33.peg.1386, fig|1526.33.peg.2140, fig|1526.33.peg.1039, fig|1526.33.peg.1180